nicotine biosynthesis in [Clostridium] innocuum
Subsystem of I46 (AGStecher/OMM12-Resource), a genome-scale metabolic model of [Clostridium] innocuum. It holds 5 reactions and 3 genes.

1. L-Aspartic acid:oxygen oxidoreductase (deaminating), EC 1.4.3.16
   H2O + O2 + L-Aspartate -> H2O2 + NH3 + Oxaloacetate  (cytosol)
   Genes: QQR28210_1

2. L-aspartate:oxygen oxidoreductase, EC 1.4.3.16
   O2 + L-Aspartate -> H+ + H2O2 + Iminoaspartate  (cytosol)
   Genes: QQR28210_1

3. glycerone phosphate:iminosuccinate alkyltransferase (cyclizing), EC 2.5.1.72
   Iminoaspartate + Glycerone-phosphate -> 2 H2O + Phosphate + Quinolinate  (cytosol)
   Genes: QQR28211_1

4. Nicotinate-nucleotide:pyrophosphate phosphoribosyltransferase (carboxylating), EC 2.4.2.19
   H+ + PRPP + Quinolinate -> PPi + CO2 + Nicotinate ribonucleotide  (cytosol)
   Genes: QQR28209_1

5. L-aspartate : fumarate oxidoreductase (deaminating), EC 1.4.3.16
   L-Aspartate + Fumarate -> H+ + Succinate + Iminoaspartate  (cytosol)
   Genes: QQR28210_1

Genes: QQR28210_1, QQR28209_1, QQR28211_1